sulfolactate degradation III in an organism or community that the file does not name
Subsystem of GCA_000020225.1 (dienerlab/2026_strain_course), a genome-scale metabolic model of an organism or community that the file does not name. It holds 7 reactions and 3 genes.

1. L-Aspartate:2-oxoglutarate aminotransferase, EC 2.6.1.1, 2.6.1.57, 2.6.1.27
   2-Oxoglutarate + L-Aspartate <-> Oxaloacetate + L-Glutamate  (cytosol)
   Genes: CP001071_1_1592 or CP001071_1_1781 or CP001071_1_2148

2. L-Phenylalanine:2-oxoglutarate aminotransferase, EC 2.6.1.1, 2.6.1.57, 2.6.1.27
   2-Oxoglutarate + L-Phenylalanine <-> L-Glutamate + Phenylpyruvate  (cytosol)
   Genes: CP001071_1_1592 or CP001071_1_1781 or CP001071_1_2148

3. L-Tyrosine:2-oxoglutarate aminotransferase, EC 2.6.1.1, 2.6.1.57, 2.6.1.27
   2-Oxoglutarate + L-Tyrosine <-> L-Glutamate + p-hydroxyphenylpyruvate  (cytosol)
   Genes: CP001071_1_1592 or CP001071_1_1781 or CP001071_1_2148

4. L-Cysteine:2-oxoglutarate aminotransferase, EC 2.6.1.1, 2.6.1.57, 2.6.1.27
   2-Oxoglutarate + L-Cysteine <-> L-Glutamate + Mercaptopyruvate  (cytosol)
   Genes: CP001071_1_1592 or CP001071_1_1781 or CP001071_1_2148

5. L-Cysteate:2-oxoglutarate aminotransferase, EC 2.6.1.1, 2.6.1.57, 2.6.1.27
   2-Oxoglutarate + L-Cysteate <-> L-Glutamate + 3-Sulfopyruvate  (cytosol)
   Genes: CP001071_1_1592 or CP001071_1_1781 or CP001071_1_2148

6. 3-Sulfino-L-alanine:2-oxoglutarate aminotransferase, EC 2.6.1.1, 2.6.1.57, 2.6.1.27
   2-Oxoglutarate + 3-Sulfinoalanine <-> L-Glutamate + 3-Sulfinopyruvate  (cytosol)
   Genes: CP001071_1_1592 or CP001071_1_1781 or CP001071_1_2148

7. L-erythro-4-Hydroxyglutamate:2-oxoglutarate aminotransferase, EC 2.6.1.1, 2.6.1.57, 2.6.1.27
   2-Oxoglutarate + (2S,4R)-2-amino-4-hydroxypentanedioate <-> L-Glutamate + (2R)-2-hydroxy-4-oxopentanedioate  (cytosol)
   Genes: CP001071_1_1592 or CP001071_1_1781 or CP001071_1_2148

Genes: CP001071_1_1592, CP001071_1_1781, CP001071_1_2148